Glutamate metabolism in an organism or community that the file does not name
Subsystem of SRR9206106.asm1 (Gibbons-Lab/2021_microbiome_course_data), a genome-scale metabolic model of an organism or community that the file does not name. It holds 9 reactions and 16 genes.
The model file names no subsystems; reactions are grouped by the subsystem or pathway that their identifiers have in BiGG, VMH, KEGG or MetaCyc, so a group may be only a fragment of its pathway.

- L-Glutamine + H2O -> L-Glutamate + Ammonium in the periplasm. Glutaminase (EC 1.4.1.13, 1.4.7.1, 3.5.1.2, 3.5.1.38, 4.3.3.6, 6.3.4.2, 6.3.5.2, 6.3.5.4, 6.3.5.5), encoded by k141_10_120 or k141_46_81.
- N-Acetyl-D-glucosamine 1-phosphate + H+ + UTP <-> Diphosphate + UDP-N-acetyl-D-galactosamine in the cytosol. UDP N acetylglucosamine diphosphorylase (EC 2.7.7.23), no gene assigned.
- ATP + L-Glutamate + Ammonium -> ADP + L-Glutamine + H+ + Phosphate in the cytosol. Glutamine synthetase (EC 6.3.1.2), encoded by k141_97_225.
- L-Glutamine + H2O -> L-Glutamate + Ammonium in the cytosol. Glutaminase (EC 1.4.1.13, 1.4.7.1, 3.5.1.2, 3.5.1.38, 4.3.3.6, 6.3.4.2, 6.3.5.2, 6.3.5.4, 6.3.5.5), encoded by k141_107_16 or k141_107_53 or k141_10_114 or k141_10_90 or k141_10_91 or k141_28_191 or k141_46_81 or k141_97_233.
- L-Glutamate + H+ -> 4-Aminobutanoate + CO2 in the cytosol. Glutamate Decarboxylase (EC 4.1.1.15), encoded by k141_28_190 or k141_28_5.
- L-Glutamate + H2O + Nicotinamide adenine dinucleotide <-> 2-Oxoglutarate + H+ + Nicotinamide adenine dinucleotide - reduced + Ammonium in the cytosol. Glutamate dehydrogenase  NAD (EC 1.4.1.2, 1.4.1.3, 1.4.1.4), encoded by k141_85_240.
- L-Glutamate + H2O + Nicotinamide adenine dinucleotide phosphate <-> 2-Oxoglutarate + H+ + Nicotinamide adenine dinucleotide phosphate - reduced + Ammonium in the cytosol. Glutamate dehydrogenase (NADP) (EC 1.4.1.13, 1.4.1.3, 1.4.1.4), encoded by k141_85_240 or (k141_107_53 and k141_10_94).
- 2-Oxoglutarate + L-Glutamine + H+ + Nicotinamide adenine dinucleotide - reduced -> 2 L-Glutamate + Nicotinamide adenine dinucleotide in the cytosol. Glutamate synthase  NADH2 (EC 1.4.1.14), encoded by k141_106_59 or k141_107_53 or k141_10_94 or (k141_10_94 and k141_10_95).
- 2-Oxoglutarate + L-Glutamine + H+ + Nicotinamide adenine dinucleotide phosphate - reduced -> 2 L-Glutamate + Nicotinamide adenine dinucleotide phosphate in the cytosol. Glutamate synthase (NADPH) (EC 1.4.1.13), encoded by k141_106_59 or k141_107_53 or k141_10_94 or (k141_107_53 and k141_10_94) or (k141_10_94 and k141_10_95).

Genes: k141_97_225, k141_28_190, k141_28_5, k141_85_240, k141_107_53, k141_10_94, k141_107_16, k141_10_114, k141_10_90, k141_10_91, k141_28_191, k141_46_81, k141_97_233, k141_10_120, k141_106_59, k141_10_95